Cardiolipin Biosynthesis CL(a-13:0/a-25:0/i-13:0/i-20:0) (SMP0045074, PW045978)

Organism: Homo sapiens
Category: Disease

Reactions:
1. NADH + Dihydroxyacetone phosphate + Hydrogen Ion => NAD + Glycerol 3-phosphate; catalysed by Glycerol-3-phosphate dehydrogenase [NAD(+)], cytoplasmic (GPD1)
2. Anteisotridecanoyl-CoA + Glycerol 3-phosphate => Coenzyme A + LPA(a-13:0/0:0); catalysed by Glycerol-3-phosphate acyltransferase 1, mitochondrial (GPAM)
3. Anteisopentacosanoyl-CoA + LPA(a-13:0/0:0) => Coenzyme A + PA(a-13:0/a-25:0); catalysed by 1-acyl-sn-glycerol-3-phosphate acyltransferase epsilon (AGPAT5)
4. Cytidine triphosphate + PA(a-13:0/a-25:0) => CDP-DG(a-13:0/a-25:0) + Pyrophosphate; catalysed by Phosphatidate cytidylyltransferase 2 (CDS2); EC 2.7.7.41
5. CDP-DG(a-13:0/a-25:0) + Glycerol 3-phosphate => PGP(a-13:0/a-25:0) + Cytidine monophosphate; catalysed by CDP-diacylglycerol--glycerol-3-phosphate 3-phosphatidyltransferase, mitochondrial (PGS1); EC 2.7.8.5
6. PGP(a-13:0/a-25:0) + Water => PG(a-13:0/a-25:0) + Phosphate; catalysed by Phosphatidylglycerophosphatase and protein-tyrosine phosphatase 1 (PTPMT1)
7. PG(a-13:0/a-25:0) + CDP-DG(i-13:0/i-20:0) => CL(a-13:0/a-25:0/i-13:0/i-20:0) + Cytidine monophosphate; catalysed by Cardiolipin synthase (CRLS1)

Linked pathways:
Glycolysis via Dihydroxyacetone phosphate

Proteins:
Phosphatidate cytidylyltransferase 2 (CDS2, O95674); Cardiolipin synthase (CRLS1, Q9UJA2); CDP-diacylglycerol--glycerol-3-phosphate 3-phosphatidyltransferase, mitochondrial (PGS1, Q32NB8); Glycerol-3-phosphate acyltransferase 1, mitochondrial (GPAM, Q9HCL2); Glycerol-3-phosphate dehydrogenase [NAD(+)], cytoplasmic (GPD1, P21695); Phosphatidylglycerophosphatase and protein-tyrosine phosphatase 1 (PTPMT1, Q8WUK0); 1-acyl-sn-glycerol-3-phosphate acyltransferase epsilon (AGPAT5, Q9NUQ2)

Metabolites:
Anteisopentacosanoyl-CoA; Anteisotridecanoyl-CoA; CDP-DG(a-13:0/a-25:0); CDP-DG(i-13:0/i-20:0); CL(a-13:0/a-25:0/i-13:0/i-20:0); Coenzyme A; Cytidine monophosphate; Cytidine triphosphate; Dihydroxyacetone phosphate; Glycerol 3-phosphate; Hydrogen Ion; LPA(a-13:0/0:0); NAD; NADH; PA(a-13:0/a-25:0); PG(a-13:0/a-25:0); PGP(a-13:0/a-25:0); Phosphate; Pyrophosphate; Water

Description:
Cardiolipin (CL) is an important component of the inner mitochondrial membrane where it constitutes about 20% of the total lipid composition. It is essential for the optimal function of numerous enzymes that are involved in mitochondrial energy metabolism. (Wikipedia) Cardiolipin biosynthesis occurs mainly in the mitochondria, but there also exists an alternative synthesis route for CDP-diacylglycerol that takes place in the endoplasmic reticulum. This second route may supplement this pathway. All membrane-localized enzymes are coloured dark green in the image. First, dihydroxyacetone phosphate (or glycerone phosphate) from glycolysis is used by the cytosolic enzyme glycerol-3-phosphate dehydrogenase [NAD(+)] to synthesize sn-glycerol 3-phosphate. Second, the mitochondrial outer membrane enzyme glycerol-3-phosphate acyltransferase esterifies an acyl-group to the sn-1 position of sn-glycerol 3-phosphate to form 1-acyl-sn-glycerol 3-phosphate (lysophosphatidic acid or LPA). Third, the enzyme 1-acyl-sn-glycerol-3-phosphate acyltransferase converts LPA into phosphatidic acid (PA or 1,2-diacyl-sn-glycerol 3-phosphate) by esterifying an acyl-group to the sn-2 position of the glycerol backbone. PA is then transferred to the inner mitochondrial membrane to continue cardiolipin synthesis. Fourth, magnesium-dependent phosphatidate cytidylyltransferase catalyzes the conversion of PA into CDP-diacylglycerol. Fifth, CDP-diacylglycerol--glycerol-3-phosphate 3-phosphatidyltransferase synthesizes phosphatidylglycerophosphate (PGP). Sixth, phosphatidylglycerophosphatase and protein-tyrosine phosphatase dephosphorylates PGP to form phosphatidylglycerol (PG). Last, cardiolipin synthase catalyzes the synthesis of cardiolipin by transferring a phosphatidyl group from a second CDP-diacylglycerol to PG. It requires a divalent metal cation cofactor. Newly synthesized cardiolipins undergo remodeling, a process carried out by the enzyme tafazzin. A mutated tafazzin gene disrupts this post-synthetic remodeling and causes Barth syndrome (BTHS), an X-linked human disease (PMID: 16973164). BTHS patients seem to lack acyl specificity and consequently, many potential cardiolipin species can exist (PMID: 16226238).

References:
PMID 16678169, PMID 21173190, PMID 22409430, PMID 18238778, PMID 16460752, PMID 24549054, PMID 7772607, PMID 14702039, PMID 17974005